Results_151012_ethanol_0.25_iMM904_NADcorrected_1127_FTHFLm_YPEtoh_g_m_n_c (tlawrence3/Tasmanian-Devil): Glutamate metabolism
Organism: Saccharomyces cerevisiae S288C
5 reactions and 3 genes.
The model file names no subsystems; reactions are grouped by the subsystem or pathway that their identifiers have in BiGG, VMH, KEGG or MetaCyc, so a group may be only a fragment of its pathway.

- 1 Pyrroline 5 carboxylate => L_Glutamate in the mitochondrion. 1 pyrroline 5 carboxylate dehydrogenase  mitochondrial (EC 1.2.1.88, 1.5.1.12), no gene assigned.
- L_Glutamate => L_Glutamine in the cytosol. Glutamine synthetase (EC 6.3.1.2), encoded by GLN1 [YPR035W].
- L_Glutamine => L_Glutamate in the cytosol. Glutaminase (EC 1.4.1.13, 1.4.7.1, 3.5.1.2), no gene assigned.
- L_Glutamate => 4_Aminobutanoate + CO2 in the cytosol. Glutamate Decarboxylase (EC 4.1.1.15), encoded by GAD1 [YMR250W].
- L_Glutamate => 2_Oxoglutarate in the cytosol. Glutamate dehydrogenase  NAD (EC 1.4.1.2, 1.4.1.3, 1.4.1.4), encoded by GDH2 [YDL215C].